AGORA2 Lactobacillus reuteri lpuph: Aminobenzoate degradation
Organism: Lactobacillus reuteri lpuph
3 reactions and 4 genes.
Reactions are grouped by the subsystem they have in other AGORA2 strains.

1. 4 hydroxybenzoate carboxy lyase phenol forming (4HBZCL)
   4-hydroxybenzoate + proton ⇌ Carbon dioxide + Phenol  (cytoplasm)

2. 4-Nitrophenyl phosphate phosphohydrolase (4NTPPH2), EC 3.1.3.1, 3.1.3.2, 3.1.3.41
   4-nitrophenyl phosphate(2-) + Water → proton + hydrogenphosphate + 4-Hydroxynitrobenzene, p-Nitrophenol  (cytoplasm)
   Genes: WP_019252974.1 or WP_019253715.1 or ECQ_RS0101460

3. Acylamide aminohydrolase (BZAMAH), EC 3.5.1.4
   Benzamide + Water → benzoate + Ammonium  (cytoplasm)
   Genes: ECQ_RS0106090